One subsystem of AGORA2 Bacteroidetes oral taxon 274 str F0058, a genome-scale metabolic model of Bacteroidetes oral taxon 274 str F0058, version 2.01: 7 reactions and 7 genes.

1. 5-deoxyadenosine nuclosidase
   5-Deoxyadenosine + H2O → 5-deoxyribose + Adenine  (cytosol)

2. arginine decarboxylase, EC 4.1.1.19
   L-arginine + H+ → agmatinium(2+) + CO2  (cytosol)
   Genes: HMPREF0156_RS06295

3. Agmantine deiminase, EC 3.5.3.12
   agmatinium(2+) + H2O → N-Carbamoylputrescine + Ammonium  (cytosol)
   Genes: HMPREF0156_RS05620

4. agmatinase, EC 3.5.3.11
   agmatinium(2+) + H2O → Putrescine + Urea  (cytosol)
   Genes: HMPREF0156_RS08215

5. L-Erythro-4-Hydroxyglutamate:2-Oxoglutarate Aminotransferase, EC 2.6.1.1
   2-Oxoglutarate + erythro-4-hydroxy-L-glutamate(1-) → 4-hydroxy-2-oxoglutarate(2-) + L-glutamate  (cytosol)
   Genes: HMPREF0156_RS09435 or HMPREF0156_RS05500

6. methylthioadenosine nucleosidase, EC 3.2.2.16
   5-Methylthioadenosine + H2O → 5-Methylthio-D-ribose + Adenine  (cytosol)
   Genes: HMPREF0156_RS05535 and HMPREF0156_RS05535

7. ornithine transaminase, EC 2.6.1.13
   2-Oxoglutarate + Ornithine → L-Glutamate 5-semialdehyde + L-glutamate  (cytosol)
   Genes: HMPREF0156_RS08395

Subsystem: Arginine and proline metabolism